halo_keggmodel_20 (Halo-GEM): Retinol metabolism
Organism: an organism that the file does not name
3 reactions and 6 genes.

1. retinol:NAD+ oxidoreductase (R02124), EC 1.1.1.1, 1.1.1.105
   NAD+ + Retinol ⇌ NADH + H+ + Retinal  (system)
   Genes: g0971 or g1067 or g0803 or g0176 or g0814 or g0863
   Note: Included by getKEGGModelFromOrganism (using HMMs)

2. rxn03415 (R05041)
   Bathorhodopsin → Lumirhodopsin  (system)
   Note: Included by getKEGGModelFromOrganism (using HMMs). Spontaneous reaction

3. rxn04144 (R06194)
   Lumirhodopsin → Metarhodopsin  (system)
   Note: Included by getKEGGModelFromOrganism (using HMMs). Spontaneous reaction